Lactobacillus casei 32G (Tjmoutinho/Lactobacillus): Peptidoglycan biosynthesis
Organism: Lacticaseibacillus casei 32G
7 reactions and 5 genes.
The model file names no subsystems; reactions are grouped by the subsystem or pathway that their identifiers have in BiGG, VMH, KEGG or MetaCyc, so a group may be only a fragment of its pathway.

reaction | equation | compartment | EC | gene rule | PMID
UDP-N-acetylmuramoyl-L-alanyl-D-glutamate:L-lysine gamma-ligase (ADP-forming) | ATP + L-Lysine + UDP-N-acetylmuramoyl-L-alanyl-D-glutamate <-> ADP + Phosphate + H+ + UDP-N-acetylmuramoyl-L-alanyl-D-glutamyl-L-lysine | cytosol | 6.3.2.7 | 1051652_._3_._peg_._837 | -
Undecaprenyl-diphosphate phosphohydrolase | H2O + Bactoprenyl diphosphate -> Phosphate + 2 H+ + Undecaprenylphosphate | cytosol | 3.6.1.27 | 1051652_._3_._peg_._983 | -
UDPMurAc(oyl-L-Ala-D-gamma-Glu-L-Lys-D-Ala-D-Ala):undecaprenyl-phosphate phospho-N-acetylmuramoyl-pentapeptide-transferase | Undecaprenylphosphate + UDPMurAc(oyl-L-Ala-D-gamma-Glu-L-Lys-D-Ala-D-Ala) <-> UMP + MurAc(oyl-L-Ala-D-gamma-Glu-L-Lys-D-Ala-D-Ala)-diphospho- undecaprenol | cytosol | 2.7.8.13 | 1051652_._3_._peg_._1472 | -
UDP-N-acetylmuramoyl-L-alanyl-gamma-D-glutamyl-meso-2,6-diaminopimeloyl-D-alanyl-D-alanine:undecaprenyl-phosphate phospho-N-acetylmuramoyl-pentapeptide-transferase | Undecaprenylphosphate + UDP-N-acetylmuramoyl-L-alanyl-D-glutamyl-6-carboxy-L-lysyl-D-alanyl- D-alanine <-> UMP + Undecaprenyl-diphospho-N-acetylmuramoyl-L-alanyl-D-glutamyl-meso-2-6-diaminopimeloyl-D-alanyl-D-alanine | cytosol | 2.7.8.13 | 1051652_._3_._peg_._1472 | -
UDP-N-acetyl-D-glucosamine:undecaprenyl-diphospho-N-acetylmuramoyl-L-alanyl-gamma-D-glutamyl-meso-2,6-diaminopimeloyl-D-alanyl-D-alanine 4-beta-N-acetylglucosaminlytransferase | UDP-N-acetylglucosamine + Undecaprenyl-diphospho-N-acetylmuramoyl-L-alanyl-D-glutamyl-meso-2-6-diaminopimeloyl-D-alanyl-D-alanine <-> UDP + Undecaprenyl-diphospho-N-acetylmuramoyl--N-acetylglucosamine-L-ala-D-glu-meso-2-6-diaminopimeloyl-D-ala-D-ala | cytosol | 2.4.1.227 | 1051652_._3_._peg_._1474 | -
UDP-N-acetyl-D-glucosamine:N-acetyl-alpha-D-muramyl(oyl-L-Ala-gamma-D-Glu-L-Lys-D-Ala-D-Ala)-diphosphoundecaprenol 4-beta-N-acetylglucosaminlytransferase | UDP-N-acetylglucosamine + MurAc(oyl-L-Ala-D-gamma-Glu-L-Lys-D-Ala-D-Ala)-diphospho- undecaprenol <-> UDP + Undecaprenyl-diphospho-N-acetylmuramoyl-(N-acetylglucosamine)-L-alanyl-gamma-D-glutamyl-L-lysyl-D-alanyl-D-alanine | cytosol | 2.4.1.227 | 1051652_._3_._peg_._1474 | -
Undecaprenyl-diphospho-N-acetylmuramoyl-(N-acetylglucosamine)-L-alanyl-gamma-D-glutamyl-L-lysyl-D-alanyl-D-alanine:ammonia ligase (ADP-forming) | ATP + NH3 + Undecaprenyl-diphospho-N-acetylmuramoyl-(N-acetylglucosamine)-L-alanyl-gamma-D-glutamyl-L-lysyl-D-alanyl-D-alanine -> ADP + Phosphate + H+ + Undecaprenyl-diphospho-N-acetylmuramoyl-(N-acetylglucosamine)-L-alanyl-D-isoglutaminyl-L-lysyl-D-alanyl-D-alanine | cytosol | 6.3.5.- | 1051652_._3_._peg_._1906 | -

Genes: 1051652_._3_._peg_._1474, 1051652_._3_._peg_._1472, 1051652_._3_._peg_._837, 1051652_._3_._peg_._1906, 1051652_._3_._peg_._983